One subsystem of LPlantarum (Anna-cell/mimeco), a genome-scale metabolic model of an organism or community that the file does not name: 33 reactions.

1. Butanoate:CoA ligase (AMP-forming), EC 6.2.1.3
   ATP + CoA + Butyrate -> PPi + H+ + AMP + Butyryl-CoA  (cytosol)
   KEGG R01176; MetaNetX MNXR106852

2. Palmitate:CoA ligase (AMP-forming), EC 6.2.1.3
   ATP + CoA + Palmitate -> PPi + H+ + AMP + Palmitoyl-CoA  (cytosol)
   KEGG R01280; MetaNetX MNXR99153

3. FACOAL140(ISO), EC 6.2.1.3
   ATP + CoA + fa1 -> PPi + AMP + fa1coa  (cytosol)

4. FACOAL150(anteiso), EC 6.2.1.3
   ATP + CoA + fa4 -> PPi + AMP + fa4coa  (cytosol)

5. FACOAL150(ISO), EC 6.2.1.3
   ATP + CoA + fa3 -> PPi + AMP + fa3coa  (cytosol)

6. FACOAL160(ISO), EC 6.2.1.3
   ATP + CoA + fa6 -> PPi + AMP + fa6coa  (cytosol)

7. FACOAL170(anteiso), EC 6.2.1.3
   ATP + CoA + fa12 -> PPi + AMP + fa12coa  (cytosol)

8. FACOAL170(ISO), EC 6.2.1.3
   ATP + CoA + fa11 -> PPi + AMP + fa11coa  (cytosol)

9. acyl-coenzyme A ligase, EC 6.2.1.3
   ATP + CoA + Myristic acid -> PPi + H+ + AMP + Myristoyl-CoA  (cytosol)

10. fatty-acid-CoA ligase (decanoate transport via vectoral Co-A coupling), EC 6.2.1.3
   ATP [cytosol] + CoA [cytosol] + H+ [extracellular space] + Decanoate [extracellular space] -> PPi [cytosol] + 2 H+ [cytosol] + AMP [cytosol] + Decanoyl-CoA [cytosol]

11. fatty-acid-CoA ligase (dodecanoate transport via vectoral Co-A coupling), EC 6.2.1.3
   ATP [cytosol] + CoA [cytosol] + H+ [extracellular space] + ddca [extracellular space] -> PPi [cytosol] + 2 H+ [cytosol] + AMP [cytosol] + Lauroyl-CoA [cytosol]

12. fatty-acid-CoA ligase (tetradecanoate transport via vectoral Co-A coupling), EC 6.2.1.3
   ATP [cytosol] + CoA [cytosol] + H+ [extracellular space] + Myristic acid [extracellular space] -> PPi [cytosol] + 2 H+ [cytosol] + AMP [cytosol] + Myristoyl-CoA [cytosol]

13. fatty-acid-CoA ligase (tetradecenoate transport via vectoral Co-A coupling), EC 6.2.1.3
   ATP [cytosol] + CoA [cytosol] + H+ [extracellular space] + tetradecenoate [extracellular space] -> PPi [cytosol] + H+ [cytosol] + AMP [cytosol] + Tetradecenoyl-CoA [cytosol]

14. fatty-acid-CoA ligase (hexadecanoate transport via vectoral Co-A coupling), EC 6.2.1.3
   ATP [cytosol] + CoA [cytosol] + H+ [extracellular space] + Palmitate [extracellular space] -> PPi [cytosol] + 2 H+ [cytosol] + AMP [cytosol] + Palmitoyl-CoA [cytosol]

15. fatty-acid-CoA ligase (hexadecenoate transport via vectoral Co-A coupling), EC 6.2.1.3
   ATP [cytosol] + CoA [cytosol] + H+ [extracellular space] + hexadecenoate [extracellular space] -> PPi [cytosol] + H+ [cytosol] + AMP [cytosol] + Hexadecenoyl-CoA [cytosol]

16. fatty-acid-CoA ligase (octadecanoate transport via vectoral Co-A coupling), EC 6.2.1.3
   ATP [cytosol] + CoA [cytosol] + H+ [extracellular space] + ocdca [extracellular space] -> PPi [cytosol] + 2 H+ [cytosol] + AMP [cytosol] + strcoa [cytosol]

17. fatty-acid-CoA ligase (octadecenoate transport via vectoral Co-A coupling), EC 6.2.1.3
   ATP [cytosol] + CoA [cytosol] + H+ [extracellular space] + octadecenoate [extracellular space] -> PPi [cytosol] + H+ [cytosol] + AMP [cytosol] + Octadecenoyl-CoA [cytosol]

18. fatty-acid-CoA ligase (hexanoate transport via vectoral Co-A coupling), EC 6.2.1.3
   ATP [cytosol] + CoA [cytosol] + H+ [extracellular space] + Hexanoate [extracellular space] -> PPi [cytosol] + 2 H+ [cytosol] + AMP [cytosol] + Hexanoyl-CoA [cytosol]

19. fatty-acid-CoA ligase (octanoate transport via vectoral Co-A coupling), EC 6.2.1.3
   ATP [cytosol] + CoA [cytosol] + H+ [extracellular space] + octanoate [extracellular space] -> PPi [cytosol] + 2 H+ [cytosol] + AMP [cytosol] + Octanoyl-CoA [cytosol]

20. octanoyl-CoA ligase, EC 6.2.1.3
   ATP + CoA + octanoate -> PPi + H+ + AMP + Octanoyl-CoA  (cytosol)
   MetaNetX MNXR99205

21. fatty-acid--CoA ligase (octadecynoate), EC 6.2.1.3
   ATP + CoA + octadecynoate -> PPi + AMP + Octadecynoyl-CoA  (cytosol)

22. acyl-coenzyme A ligase, EC 6.2.1.3
   ATP + CoA + ocdca -> PPi + H+ + AMP + strcoa  (cytosol)
   MetaNetX MNXR99164

23. acyl-coenzyme A ligase, EC 6.2.1.3
   ATP + CoA + ddca -> PPi + H+ + AMP + Lauroyl-CoA  (cytosol)
   MetaNetX MNXR120051

24. fatty-acid--CoA ligase (decanoate), peroxisomal, EC 6.2.1.3
   ATP + CoA + Decanoate -> PPi + H+ + AMP + Decanoyl-CoA  (cytosol)
   MetaNetX MNXR118203

25. fatty-acid--CoA ligase (Iso-C16:1), EC 6.2.1.3
   ATP + CoA + Fatty acid (Iso-C16:1) <-> PPi + H+ + AMP + Iso-C16:1 CoA  (cytosol)

26. fatty-acid--CoA ligase (anteiso-C17:1), EC 6.2.1.3
   ATP + CoA + Fatty acid (Anteiso-C17:1) <-> PPi + H+ + AMP + Anteiso-C17:1 CoA  (cytosol)

27. fatty-acid--CoA ligase (Iso-C17:1), EC 6.2.1.3
   ATP + CoA + Fatty acid (Iso-C17:1) <-> PPi + H+ + AMP + Iso-C17:1 CoA  (cytosol)

28. fatty-acid--CoA ligase (Iso-C14:0), EC 6.2.1.3
   ATP + CoA + fa1 -> PPi + AMP + Iso-C14:0 CoA  (cytosol)

29. fatty-acid--CoA ligase (anteiso-C15:0), EC 6.2.1.3
   ATP + CoA + fa4 -> PPi + AMP + Anteiso-C15:0 CoA  (cytosol)

30. fatty-acid--CoA ligase (Iso-C15:0), EC 6.2.1.3
   ATP + CoA + fa3 -> PPi + AMP + Iso-C15:0 CoA  (cytosol)

31. fatty-acid--CoA ligase (Iso-C16:0), EC 6.2.1.3
   ATP + CoA + fa6 -> PPi + AMP + Iso-C16:0 CoA  (cytosol)

32. fatty-acid--CoA ligase (Iso-C17:0), EC 6.2.1.3
   ATP + CoA + fa11 -> PPi + AMP + Iso-C17:0 CoA  (cytosol)

33. acyl coa transferase (c18:1(c9)), EC 6.2.1.3
   ATP + CoA + Oleate -> PPi + H+ + AMP + cis-octadec-9-enoyl-coa  (cytosol)
   MetaNetX MNXR122919

Subsystem: long-chain fatty acid activation